Nicotinate and nicotinamide metabolism in an organism or community that the file does not name
Subsystem of GCF_964063355.1_Latilactobacillus_curvatus_CIRM-BIA2781_protein_gapfilled_noO2_appliedMedium (Shinzen31/models_gapfilled), a genome-scale metabolic model of an organism or community that the file does not name. It holds 7 reactions and 5 genes.
The model file names no subsystems; reactions are grouped by the subsystem or pathway that their identifiers have in BiGG, VMH, KEGG or MetaCyc, so a group may be only a fragment of its pathway.

1. ATP:NAD+ 2'-phosphotransferase (rxn00077_c0), EC 2.7.1.23
   ATP + NAD → NADP + ADP + H+  (cytosol)
   Genes: WP_056965921.1

2. ATP:nicotinamide-nucleotide adenylyltransferase (rxn00105_c0), EC 2.7.7.1, 2.7.7.18
   Nicotinamide ribonucleotide + ATP → NAD + PPi  (cytosol)
   Genes: WP_004265265.1

3. Nicotinamide amidohydrolase (rxn00938_c0), EC 3.5.1.19, 3.5.1.4
   Nicotinamide + H2O → Niacin + NH3  (cytosol)
   Genes: WP_223315711.1

4. Nicotinate D-ribonucleotide:diphosphate phosphoribosyltransferase (rxn01265_c0), EC 2.4.2.11
   Nicotinate ribonucleotide + PPi ⇌ PRPP + Niacin  (cytosol)
   Genes: WP_367369975.1

5. nicotinic acid mononucleotide pyrophosphorylase (rxn08981_c0), EC 2.4.2.11, 6.3.4.21
   H2O + ATP + PRPP + Niacin → ADP + Phosphate + PPi + H+ + Nicotinate ribonucleotide  (cytosol)
   Genes: WP_367369975.1

6. ATP:nicotinamide-nucleotide adenylyltransferase (rxn02155_c0), EC 2.7.7.1, 2.7.7.18
   ATP + Nicotinate ribonucleotide ⇌ PPi + Deamido-NAD  (cytosol)
   Genes: WP_004265265.1

7. deamido-NAD+:ammonia ligase (AMP-forming) (rxn00138_c0), EC 6.3.1.5, 6.3.5.1
   NH3 + Deamido-NAD + ATP → NAD + PPi + AMP + 2 H+  (cytosol)
   Genes: WP_076801184.1